One subsystem of AGORA 1.03 Edwardsiella tarda ATCC 23685, a genome-scale metabolic model of Edwardsiella tarda ATCC 23685: 4 reactions and 3 genes.

1. Alpha-galactosidase (EC 3.2.1.22)
   H2O + mannotriose (beta-1,4) ⇌ D-Galactose + Melibiose  (cytosol)
   Genes: 500638.3.peg.2782 or (500638.3.peg.950 and 500638.3.peg.951)

2. a-galactosidase (stachyose)
   H2O + Stachyose ⇌ D-Galactose + Raffinose  (cytosol)
   Genes: 500638.3.peg.2782 or (500638.3.peg.950 and 500638.3.peg.951)

3. Raffinose galactohydrolase, EC 3.2.1, 3.2.1.22
   H2O + Raffinose → D-Galactose + Sucrose  (cytosol)
   Genes: 500638.3.peg.2782 or (500638.3.peg.950 and 500638.3.peg.951)

4. a-galactosidase (melibiose), EC 3.2.1.22
   H2O + Melibiose → D-Galactose + D-glucose  (cytosol)
   Genes: 500638.3.peg.2782 or (500638.3.peg.950 and 500638.3.peg.951)

Subsystem: Plant polysaccharide degradation